# DNA replication - Microbacterium sp. HA-8
KEGG pathway mici03030
Organism: Microbacterium sp. HA-8 (Prokaryotes > Bacteria > Actinomycetota > Microbacterium)
Derived from the reference map by orthology, which does not show that the pathway is active here.
Class: Genetic Information Processing > Replication and repair

Genes
* AB2L57_07020: exonuclease domain-containing protein [K02342; EC 2.7.7.7]
* AB2L57_08945: exonuclease domain-containing protein [K02342; EC 2.7.7.7]
* dnaE (AB2L57_08530): (GenBank) DNA polymerase III subunit alpha [K02337; EC 2.7.7.7]
* AB2L57_14145: DNA polymerase III subunit gamma and tau [K02343; EC 2.7.7.7]
* AB2L57_14020: DNA polymerase III subunit delta' [K02341; EC 2.7.7.7]
* holA (AB2L57_10940): (GenBank) DNA polymerase III subunit delta [K02340; EC 2.7.7.7]
* dnaN (AB2L57_00010): (GenBank) DNA polymerase III subunit beta [K02338; EC 2.7.7.7]
* dnaB (AB2L57_17620): (GenBank) replicative DNA helicase [K02314; EC 5.6.2.3]
* dnaG (AB2L57_11080): (GenBank) DNA primase [K02316; EC 2.7.7.101]
* AB2L57_01160: single-stranded DNA-binding protein [K03111]
* AB2L57_01525: single-stranded DNA-binding protein [K03111]
* AB2L57_05985: single-stranded DNA-binding protein [K03111]
* ssb (AB2L57_10355): (GenBank) single-stranded DNA-binding protein [K03111]
* AB2L57_15665: single-stranded DNA-binding protein [K03111]
* AB2L57_17645: single-stranded DNA-binding protein [K03111]
* AB2L57_11130: RNase H family protein [K03469; EC 3.1.26.4]
* AB2L57_10140: ribonuclease HII [K03470; EC 3.1.26.4]
* polA (AB2L57_11615): (GenBank) DNA polymerase I [K02335; EC 2.7.7.7]
* ligA (AB2L57_10260): (GenBank) NAD-dependent DNA ligase LigA [K01972; EC 6.5.1.2]
